879307.3 (emmamglass/bacterialvaginosis_interactions): Valine, leucine and isoleucine biosynthesis
Organism: Gardnerella vaginalis 315-A
3 reactions and 3 genes.
The model file names no subsystems; reactions are grouped by the subsystem or pathway that their identifiers have in BiGG, VMH, KEGG or MetaCyc, so a group may be only a fragment of its pathway.
The model names genes by KEGG entries, such as gvg:HMPREF0421_20798. These are probably homologs, not this organism's own genes.

reaction | equation | compartment | EC | gene rule | PMID
Valine--Pyruvate Aminotransferase | L-Valine + Pyruvate ⇌ 3-Methyl-2-oxobutanoate + L-Alanine | cytosol | 2.6.1.66 | gvg:HMPREF0421_20798 or gvh:HMPREF9231_0108 | -
Acetolactate Synthase | Pyruvate + H+ + 2-Oxobutyrate ⇌ CO2 + 2-Aceto-2-hydroxybutanoate | cytosol | 2.2.1.6 | gvh:HMPREF9231_0674 | -
(S)-2-acetolactate pyruvate-lyase (carboxylating) | 2 Pyruvate + H+ → CO2 + (2S)-2-hydroxy-2-methyl-3-oxobutanoate | cytosol | 2.2.1.6, 4.1.3.18 | gvh:HMPREF9231_0674 | -

Genes: gvg:HMPREF0421_20798, gvh:HMPREF9231_0108, gvh:HMPREF9231_0674